One subsystem of Escherichia coli str. K-12 substr. MG1655after shrinking model's content (Porthmeus/MeMoMe), a genome-scale metabolic model of Escherichia coli str. K-12 substr. MG1655: 7 reactions and 15 genes.

1. Methylglyoxal Synthase, EC 4.2.3.3
   Dihydroxyacetone phosphate => methylglyoxal + phosphate  (cytoplasm)
   Genes: 511145.12.peg.997

2. Lactoylglutathione Lyase, EC 4.4.1.5
   Reduced glutathione + methylglyoxal => (R)-S-lactoylglutathionate(1-)  (cytoplasm)
   Genes: 511145.12.peg.1722

3. Hydroxyacylglutathione Hydrolase, EC 3.1.2.6
   H2O + (R)-S-lactoylglutathionate(1-) => Reduced glutathione + H+ + (R)-lactate  (cytoplasm)
   Genes: 511145.12.peg.214

4. D-Lactate Dehydrogenase, EC 1.1.1.28
   (R)-lactate + NAD+ <=> H+ + NADH + pyruvate  (cytoplasm)
   Genes: 511145.12.peg.1443 or 511145.12.peg.2214

5. pyruvate formate lyase, EC 2.3.1.54
   CoA + pyruvate => Acetyl-CoA + Formate  (cytoplasm)
   Genes: 511145.12.peg.2682 or 511145.12.peg.3208 or (511145.12.peg.4072 and 511145.12.peg.4073) or (511145.12.peg.850 and 511145.12.peg.851) or (511145.12.peg.933 and 511145.12.peg.934)

6. Pyruvate-flavodoxin oxidoreductase (EC 1.2.7.-), EC 1.2.7.1
   Acetyl-CoA + CO2 + Reduced ferredoxin <=> CoA + Oxidized ferredoxin + H+ + pyruvate  (cytoplasm)
   Genes: 511145.12.peg.1440

7. phosphoenolpyruvate carboxylase, reversible, EC 4.1.1.31
   H+ + Oxaloacetate + phosphate <=> CO2 + H2O + Phosphoenolpyruvate  (cytoplasm)
   Genes: 511145.12.peg.4077

Subsystem: Pyruvate metabolism